Fatty acid synthesis in Mycobacterium avium subsp avium ATCC 25291 (part 2 of 2)
Subsystem of AGORA2 Mycobacterium avium subsp avium ATCC 25291, a genome-scale metabolic model of Mycobacterium avium subsp avium ATCC 25291, version 2.01. It holds 161 reactions and 96 genes.
Reactions are grouped by the subsystem they have in other AGORA2 strains.

92. 6-methyl-trans-hept-2-enoyl-ACPNAD+ oxidoreductase (A-specific), EC 1.3.1.9
   6-methyl-trans-hept-2-enoyl-ACP + proton + Nicotinamide adenine dinucleotide - reduced => 6-methyl-heptanoyl-ACP + Nicotinamide adenine dinucleotide  (cytoplasm)
   Genes: g.2261.peg.1737
   MetaNetX MNXR27720

93. 8mtnon2eACP[c][e]:nad[c]P+ oxidoreductase (A-specific), EC 1.3.1.10
   8-methyl-trans-non-2-enoyl-ACP + proton + Nicotinamide adenine dinucleotide phosphate - reduced => 8-methyl-nonanoyl-ACP + Nicotinamide adenine dinucleotide phosphate  (cytoplasm)
   Genes: g.2261.peg.3048 or g.2261.peg.2070
   MetaNetX MNXR27694

94. 8-methyl-nonanoyl-ACPmalonyl-[acyl-carrier-protein] C-acyltransferase (decarboxylating), EC 2.3.1.41
   8-methyl-nonanoyl-ACP + proton + Malonyl-[acyl-carrier protein] => 10-methyl-3-oxo-undecanoyl-ACP + acyl carrier protein + Carbon dioxide  (cytoplasm)
   Genes: (g.2261.peg.30 or g.2261.peg.407 or g.2261.peg.3586) and (g.2261.peg.3698 or g.2261.peg.3767)
   MetaNetX MNXR47571

95. 10-methyl-3-oxo-undecanoyl-ACPNADP+ oxidoreductase, EC 1.1.1.100
   10-methyl-3-oxo-undecanoyl-ACP + proton + Nicotinamide adenine dinucleotide phosphate - reduced <=> 10-methyl-3-hydroxy-undecanoyl-ACP + Nicotinamide adenine dinucleotide phosphate  (cytoplasm)
   Genes: g.2261.peg.1869 or g.2261.peg.2395 or g.2261.peg.3149 or g.2261.peg.137 or g.2261.peg.3390 or g.2261.peg.789 or g.2261.peg.4502 or g.2261.peg.4325 or g.2261.peg.362 or g.2261.peg.1117 or g.2261.peg.3909 or g.2261.peg.639 or g.2261.peg.1733 or g.2261.peg.430 or g.2261.peg.2355 or g.2261.peg.813 or g.2261.peg.178 or g.2261.peg.290 or g.2261.peg.4017
   MetaNetX MNXR27696

96. 8-methyl-trans-non-2-enoyl-ACPNAD+ oxidoreductase (A-specific), EC 1.3.1.9
   8-methyl-trans-non-2-enoyl-ACP + proton + Nicotinamide adenine dinucleotide - reduced => 8-methyl-nonanoyl-ACP + Nicotinamide adenine dinucleotide  (cytoplasm)
   Genes: g.2261.peg.1737
   MetaNetX MNXR27721

97. 3-hydroxyacyl-CoA dehydratase (3-hydroxyisobutyryl-CoA), EC 4.2.1.17
   2-Methylprop-2-enoyl-CoA + Water => (S)-3-Hydroxyisobutyryl-CoA  (cytoplasm)
   Genes: g.2261.peg.3040 or g.2261.peg.3241 or g.2261.peg.484 or g.2261.peg.1090 or g.2261.peg.1544 or g.2261.peg.3107 or g.2261.peg.1483 or g.2261.peg.1465 or g.2261.peg.2164 or g.2261.peg.924 or g.2261.peg.4005 or g.2261.peg.508 or g.2261.peg.404 or g.2261.peg.4159 or g.2261.peg.1404 or g.2261.peg.3871 or g.2261.peg.3866 or g.2261.peg.4384 or g.2261.peg.476 or g.2261.peg.580 or g.2261.peg.2362 or g.2261.peg.152 or g.2261.peg.2975 or g.2261.peg.824 or g.2261.peg.103 or g.2261.peg.3057 or g.2261.peg.4465 or g.2261.peg.69 or g.2261.peg.148 or g.2261.peg.2682 or g.2261.peg.4248 or g.2261.peg.267 or g.2261.peg.3181 or g.2261.peg.812 or g.2261.peg.1771 or g.2261.peg.4108 or g.2261.peg.1555
   MetaNetX MNXR32870

98. 2-Methylprop-2-enoyl-CoA (2-Methylbut-2-enoyl-CoA), EC 4.2.1.17
   2-methylcrotonoyl-CoA(4-) + Water <=> (2S,3S)-3-hydroxy-2-methylbutanoyl-CoA(4-)  (cytoplasm)
   Genes: g.2261.peg.404 or g.2261.peg.508 or g.2261.peg.1404 or g.2261.peg.4159 or g.2261.peg.2164 or g.2261.peg.924 or g.2261.peg.4005 or g.2261.peg.1544 or g.2261.peg.1483 or g.2261.peg.1465 or g.2261.peg.3107 or g.2261.peg.484 or g.2261.peg.3241 or g.2261.peg.1090 or g.2261.peg.812 or g.2261.peg.3181 or g.2261.peg.4108 or g.2261.peg.1555 or g.2261.peg.1771 or g.2261.peg.4465 or g.2261.peg.4248 or g.2261.peg.69 or g.2261.peg.2682 or g.2261.peg.148 or g.2261.peg.267 or g.2261.peg.2362 or g.2261.peg.152 or g.2261.peg.580 or g.2261.peg.3057 or g.2261.peg.2975 or g.2261.peg.824 or g.2261.peg.103 or g.2261.peg.3871 or g.2261.peg.3866 or g.2261.peg.4384 or g.2261.peg.476 or g.2261.peg.1292 or g.2261.peg.4251
   MetaNetX MNXR1873

99. 3-hydroxyacyl-CoA dehydrogenase (2-Methylacetoacetyl-CoA), EC 1.1.1.35
   (2S,3S)-3-hydroxy-2-methylbutanoyl-CoA(4-) + Nicotinamide adenine dinucleotide <=> 2-methylacetoacetyl-CoA(4-) + proton + Nicotinamide adenine dinucleotide - reduced  (cytoplasm)
   Genes: ((g.2261.peg.1292 or g.2261.peg.3159 or g.2261.peg.4251) and (g.2261.peg.4251 or g.2261.peg.1292)) or g.2261.peg.1292 or g.2261.peg.4251 or g.2261.peg.3159
   MetaNetX MNXR2909

100. fatty-acid--CoA ligase (tetradecanoate)
   ATP + Coenzyme A + tetradecanoate (n-C14:0) <=> AMP + Diphosphate + Tetradecanoyl-CoA (n-C14:0CoA)  (cytoplasm)
   Genes: g.2261.peg.1144 or g.2261.peg.220 or g.2261.peg.4607 or g.2261.peg.1845 or g.2261.peg.278 or g.2261.peg.4545 or g.2261.peg.3138 or g.2261.peg.2211 or g.2261.peg.1689 or g.2261.peg.3079 or g.2261.peg.399 or g.2261.peg.142 or g.2261.peg.390 or g.2261.peg.3928 or g.2261.peg.1110 or g.2261.peg.1972 or g.2261.peg.2314 or g.2261.peg.730 or g.2261.peg.472 or g.2261.peg.76 or g.2261.peg.1883 or g.2261.peg.468 or g.2261.peg.1453 or g.2261.peg.2968
   MetaNetX MNXR99145

101. C160 Fatty Acid Activation, EC 6.2.1.3
   ATP + Coenzyme A + Hexadecanoate (n-C16:0) => AMP + Palmitoyl-CoA (n-C16:0CoA) + Diphosphate  (cytoplasm)
   Genes: g.2261.peg.1883 or g.2261.peg.2968 or g.2261.peg.468 or g.2261.peg.1453 or g.2261.peg.390 or g.2261.peg.1972 or g.2261.peg.2314 or g.2261.peg.1110 or g.2261.peg.3928 or g.2261.peg.472 or g.2261.peg.730 or g.2261.peg.76 or g.2261.peg.399 or g.2261.peg.1689 or g.2261.peg.3079 or g.2261.peg.142 or g.2261.peg.1144 or g.2261.peg.278 or g.2261.peg.1845 or g.2261.peg.4607 or g.2261.peg.220 or g.2261.peg.3138 or g.2261.peg.4545 or g.2261.peg.2211

102. Fatty-Acid- Coenzyme A Ligase (Hexadecenoate)
   ATP + Coenzyme A + Hexadecenoate (n-C16:1) <=> AMP + Hexadecenoyl-CoA (n-C16:1CoA) + Diphosphate  (cytoplasm)
   Genes: g.2261.peg.3079 or g.2261.peg.1689 or g.2261.peg.142 or g.2261.peg.399 or g.2261.peg.2211 or g.2261.peg.4545 or g.2261.peg.3138 or g.2261.peg.1845 or g.2261.peg.278 or g.2261.peg.220 or g.2261.peg.4607 or g.2261.peg.1144 or g.2261.peg.2968 or g.2261.peg.468 or g.2261.peg.1453 or g.2261.peg.1883 or g.2261.peg.76 or g.2261.peg.472 or g.2261.peg.730 or g.2261.peg.1972 or g.2261.peg.2314 or g.2261.peg.3928 or g.2261.peg.1110 or g.2261.peg.390
   MetaNetX MNXR99156

103. C180 Fatty Acid Activation, EC 6.2.1.3
   ATP + Coenzyme A + octadecanoate (n-C18:0) => AMP + Diphosphate + Stearoyl-CoA (n-C18:0CoA)  (cytoplasm)
   Genes: g.2261.peg.2211 or g.2261.peg.3138 or g.2261.peg.4545 or g.2261.peg.220 or g.2261.peg.4607 or g.2261.peg.1845 or g.2261.peg.278 or g.2261.peg.1144 or g.2261.peg.1689 or g.2261.peg.399 or g.2261.peg.3079 or g.2261.peg.142 or g.2261.peg.76 or g.2261.peg.730 or g.2261.peg.472 or g.2261.peg.3928 or g.2261.peg.1110 or g.2261.peg.1972 or g.2261.peg.2314 or g.2261.peg.390 or g.2261.peg.1453 or g.2261.peg.468 or g.2261.peg.2968 or g.2261.peg.1883

104. C181 Fatty Acid Activation, EC 6.2.1.3
   ATP + Coenzyme A + octadecenoate (n-C18:1) => AMP + Octadecenoyl-CoA (n-C18:1CoA) + Diphosphate  (cytoplasm)
   Genes: g.2261.peg.730 or g.2261.peg.472 or g.2261.peg.76 or g.2261.peg.390 or g.2261.peg.1110 or g.2261.peg.3928 or g.2261.peg.1972 or g.2261.peg.2314 or g.2261.peg.1453 or g.2261.peg.468 or g.2261.peg.2968 or g.2261.peg.1883 or g.2261.peg.3138 or g.2261.peg.4545 or g.2261.peg.2211 or g.2261.peg.1144 or g.2261.peg.220 or g.2261.peg.4607 or g.2261.peg.1845 or g.2261.peg.278 or g.2261.peg.399 or g.2261.peg.1689 or g.2261.peg.142 or g.2261.peg.3079

105. fatty-acid--CoA ligase (ANTEISO15), EC 6.2.1.3
   ATP + Coenzyme A + Fatty acid (Anteiso-C15:0) <=> fa4coa,Anteiso-C15:0 CoA Anteisopentadecanoyl-CoA + AMP + Diphosphate  (cytoplasm)
   Genes: g.2261.peg.1883 or g.2261.peg.2968 or g.2261.peg.468 or g.2261.peg.1453 or g.2261.peg.2314 or g.2261.peg.1972 or g.2261.peg.3928 or g.2261.peg.1110 or g.2261.peg.390 or g.2261.peg.76 or g.2261.peg.472 or g.2261.peg.730 or g.2261.peg.399 or g.2261.peg.1689 or g.2261.peg.142 or g.2261.peg.3079 or g.2261.peg.1845 or g.2261.peg.278 or g.2261.peg.4607 or g.2261.peg.220 or g.2261.peg.1144 or g.2261.peg.2211 or g.2261.peg.4545 or g.2261.peg.3138
   MetaNetX MNXR27602

106. fatty-acid--CoA ligase (ANTEISO17), EC 6.2.1.3
   ATP + Coenzyme A + Fatty acid (Anteiso-C17:0) <=> fa12coa,Anteiso-C17:0 CoA Anteisoheptadecanoyl-CoA + AMP + Diphosphate  (cytoplasm)
   Genes: g.2261.peg.2211 or g.2261.peg.3138 or g.2261.peg.4545 or g.2261.peg.1845 or g.2261.peg.278 or g.2261.peg.4607 or g.2261.peg.220 or g.2261.peg.1144 or g.2261.peg.142 or g.2261.peg.1689 or g.2261.peg.399 or g.2261.peg.3079 or g.2261.peg.76 or g.2261.peg.472 or g.2261.peg.730 or g.2261.peg.2314 or g.2261.peg.1972 or g.2261.peg.1110 or g.2261.peg.3928 or g.2261.peg.390 or g.2261.peg.2968 or g.2261.peg.468 or g.2261.peg.1453 or g.2261.peg.1883
   MetaNetX MNXR27605

107. fatty-acid--CoA ligase (ISO14), EC 6.2.1.3
   ATP + Coenzyme A + Fatty acid (Iso-C14:0) <=> AMP + fa1coa,Iso-C14:0 CoA Isotetradecanoyl-CoA + Diphosphate  (cytoplasm)
   Genes: g.2261.peg.1144 or g.2261.peg.4607 or g.2261.peg.220 or g.2261.peg.1845 or g.2261.peg.278 or g.2261.peg.3138 or g.2261.peg.4545 or g.2261.peg.2211 or g.2261.peg.142 or g.2261.peg.1689 or g.2261.peg.399 or g.2261.peg.3079 or g.2261.peg.390 or g.2261.peg.1110 or g.2261.peg.3928 or g.2261.peg.2314 or g.2261.peg.1972 or g.2261.peg.730 or g.2261.peg.472 or g.2261.peg.76 or g.2261.peg.1883 or g.2261.peg.468 or g.2261.peg.1453 or g.2261.peg.2968
   MetaNetX MNXR27601

108. fatty-acid--CoA ligase (ISO15), EC 6.2.1.3
   ATP + Coenzyme A + Fatty acid (Iso-C15:0) <=> AMP + fa3coa,Iso-C15:0 CoA Isopentadecanoyl-CoA + Diphosphate  (cytoplasm)
   Genes: g.2261.peg.142 or g.2261.peg.1689 or g.2261.peg.399 or g.2261.peg.3079 or g.2261.peg.1144 or g.2261.peg.1845 or g.2261.peg.278 or g.2261.peg.220 or g.2261.peg.4607 or g.2261.peg.4545 or g.2261.peg.3138 or g.2261.peg.2211 or g.2261.peg.1883 or g.2261.peg.2968 or g.2261.peg.1453 or g.2261.peg.468 or g.2261.peg.390 or g.2261.peg.1972 or g.2261.peg.2314 or g.2261.peg.1110 or g.2261.peg.3928 or g.2261.peg.472 or g.2261.peg.730 or g.2261.peg.76
   MetaNetX MNXR27603

109. fatty-acid--CoA ligase (ISO16), EC 6.2.1.3
   ATP + Coenzyme A + Fatty acid (iso-C16:0) <=> AMP + fa6coa,Iso-C16:0 CoA Isohexadecanoyl-CoA + Diphosphate  (cytoplasm)
   Genes: g.2261.peg.3928 or g.2261.peg.1110 or g.2261.peg.1972 or g.2261.peg.2314 or g.2261.peg.390 or g.2261.peg.76 or g.2261.peg.730 or g.2261.peg.472 or g.2261.peg.1883 or g.2261.peg.1453 or g.2261.peg.468 or g.2261.peg.2968 or g.2261.peg.220 or g.2261.peg.4607 or g.2261.peg.278 or g.2261.peg.1845 or g.2261.peg.1144 or g.2261.peg.2211 or g.2261.peg.3138 or g.2261.peg.4545 or g.2261.peg.399 or g.2261.peg.1689 or g.2261.peg.142 or g.2261.peg.3079
   MetaNetX MNXR27604

110. fatty-acid--CoA ligase (ISO17), EC 6.2.1.3
   ATP + Coenzyme A + Fatty acid (Iso-C17:0) <=> AMP + fa11coa, Iso-C17:0 CoA Isoheptadecanoyl-CoA + Diphosphate  (cytoplasm)
   Genes: g.2261.peg.76 or g.2261.peg.472 or g.2261.peg.730 or g.2261.peg.2314 or g.2261.peg.1972 or g.2261.peg.1110 or g.2261.peg.3928 or g.2261.peg.390 or g.2261.peg.2968 or g.2261.peg.468 or g.2261.peg.1453 or g.2261.peg.1883 or g.2261.peg.2211 or g.2261.peg.4545 or g.2261.peg.3138 or g.2261.peg.278 or g.2261.peg.1845 or g.2261.peg.4607 or g.2261.peg.220 or g.2261.peg.1144 or g.2261.peg.399 or g.2261.peg.1689 or g.2261.peg.3079 or g.2261.peg.142
   MetaNetX MNXR27606

111. 3-hydroxyacyl-CoA dehydrogenase (acetoacetyl-CoA), EC 1.1.1.35
   Acetoacetyl-CoA + proton + Nicotinamide adenine dinucleotide - reduced <=> (S)-3-hydroxybutanoyl-CoA(4-) + Nicotinamide adenine dinucleotide  (cytoplasm)
   Genes: ((g.2261.peg.4251 or g.2261.peg.1292) and (g.2261.peg.1292 or g.2261.peg.4251 or g.2261.peg.3159)) or g.2261.peg.4251 or g.2261.peg.3159 or g.2261.peg.1292
   MetaNetX MNXR2899

112. 3-hydroxyacyl-CoA dehydratase (3-hydroxybutanoyl-CoA), EC 4.2.1.17
   (S)-3-hydroxybutanoyl-CoA(4-) <=> crotonoyl-CoA(4-) + Water  (cytoplasm)
   Genes: g.2261.peg.4108 or g.2261.peg.1555 or g.2261.peg.1771 or g.2261.peg.812 or g.2261.peg.3181 or g.2261.peg.267 or g.2261.peg.4465 or g.2261.peg.148 or g.2261.peg.69 or g.2261.peg.2682 or g.2261.peg.4248 or g.2261.peg.3057 or g.2261.peg.2975 or g.2261.peg.103 or g.2261.peg.824 or g.2261.peg.152 or g.2261.peg.2362 or g.2261.peg.580 or g.2261.peg.4384 or g.2261.peg.476 or g.2261.peg.3871 or g.2261.peg.3866 or g.2261.peg.1404 or g.2261.peg.4159 or g.2261.peg.404 or g.2261.peg.508 or g.2261.peg.4005 or g.2261.peg.2164 or g.2261.peg.924 or g.2261.peg.1483 or g.2261.peg.1465 or g.2261.peg.3107 or g.2261.peg.1544 or g.2261.peg.1090 or g.2261.peg.484 or g.2261.peg.3241
   MetaNetX MNXR1863

113. 3-hydroxyacyl-CoA dehydrogenase (3-oxohexanoyl-CoA), EC 1.1.1.35
   3-Oxohexanoyl-CoA + proton + Nicotinamide adenine dinucleotide - reduced <=> (S)-3-Hydroxyhexanoyl-CoA + Nicotinamide adenine dinucleotide  (cytoplasm)
   Genes: ((g.2261.peg.1292 or g.2261.peg.4251) and (g.2261.peg.4251 or g.2261.peg.3159 or g.2261.peg.1292)) or g.2261.peg.1292 or g.2261.peg.4251 or g.2261.peg.3159
   MetaNetX MNXR2901

114. 3-hydroxyacyl-CoA dehydrogenase (3-oxooctanoyl-CoA), EC 1.1.1.35
   3-Oxooctanoyl-CoA + proton + Nicotinamide adenine dinucleotide - reduced <=> (S)-3-Hydroxyoctanoyl-CoA + Nicotinamide adenine dinucleotide  (cytoplasm)
   Genes: ((g.2261.peg.4251 or g.2261.peg.1292) and (g.2261.peg.1292 or g.2261.peg.4251 or g.2261.peg.3159)) or g.2261.peg.1292 or g.2261.peg.3159 or g.2261.peg.4251
   MetaNetX MNXR2902

115. 3-hydroxyacyl-CoA dehydratase (3-hydroxyoctanoyl-CoA), EC 4.2.1.17
   (S)-3-Hydroxyoctanoyl-CoA <=> Water + trans-Oct-2-enoyl-CoA  (cytoplasm)
   Genes: g.2261.peg.267 or g.2261.peg.4465 or g.2261.peg.69 or g.2261.peg.148 or g.2261.peg.2682 or g.2261.peg.4248 or g.2261.peg.1771 or g.2261.peg.4108 or g.2261.peg.1555 or g.2261.peg.3181 or g.2261.peg.812 or g.2261.peg.4384 or g.2261.peg.476 or g.2261.peg.3871 or g.2261.peg.3866 or g.2261.peg.2975 or g.2261.peg.824 or g.2261.peg.103 or g.2261.peg.3057 or g.2261.peg.580 or g.2261.peg.2362 or g.2261.peg.152 or g.2261.peg.4005 or g.2261.peg.2164 or g.2261.peg.924 or g.2261.peg.4159 or g.2261.peg.1404 or g.2261.peg.508 or g.2261.peg.404 or g.2261.peg.1090 or g.2261.peg.3241 or g.2261.peg.484 or g.2261.peg.3107 or g.2261.peg.1483 or g.2261.peg.1465 or g.2261.peg.1544
   MetaNetX MNXR1867

116. acyl-CoA dehydrogenase (octanoyl-CoA), reversed, EC 1.3.8.7, 1.3.8.8
   proton + Nicotinamide adenine dinucleotide - reduced + trans-Oct-2-enoyl-CoA => Nicotinamide adenine dinucleotide + Octanoyl-CoA (n-C8:0CoA)  (cytoplasm)
   Genes: g.2261.peg.3103 or g.2261.peg.2778 or g.2261.peg.2525 or g.2261.peg.4527 or g.2261.peg.2426
   MetaNetX MNXR415

117. 3-hydroxyacyl-CoA dehydrogenase (3-oxodecanoyl-CoA), EC 1.1.1.35
   3-Oxodecanoyl-CoA + proton + Nicotinamide adenine dinucleotide - reduced <=> (S)-3-Hydroxydecanoyl-CoA + Nicotinamide adenine dinucleotide  (cytoplasm)
   Genes: ((g.2261.peg.4251 or g.2261.peg.1292) and (g.2261.peg.1292 or g.2261.peg.4251 or g.2261.peg.3159)) or g.2261.peg.3159 or g.2261.peg.4251 or g.2261.peg.1292
   MetaNetX MNXR2903

118. 3-hydroxyacyl-CoA dehydratase (3-hydroxydecanoyl-CoA), EC 4.2.1.17
   (S)-3-Hydroxydecanoyl-CoA <=> trans-Dec-2-enoyl-CoA + Water  (cytoplasm)
   Genes: g.2261.peg.3866 or g.2261.peg.3871 or g.2261.peg.476 or g.2261.peg.4384 or g.2261.peg.2362 or g.2261.peg.152 or g.2261.peg.580 or g.2261.peg.3057 or g.2261.peg.824 or g.2261.peg.103 or g.2261.peg.2975 or g.2261.peg.69 or g.2261.peg.2682 or g.2261.peg.4248 or g.2261.peg.148 or g.2261.peg.4465 or g.2261.peg.267 or g.2261.peg.812 or g.2261.peg.3181 or g.2261.peg.1555 or g.2261.peg.4108 or g.2261.peg.1771 or g.2261.peg.484 or g.2261.peg.3241 or g.2261.peg.1090 or g.2261.peg.1544 or g.2261.peg.1465 or g.2261.peg.1483 or g.2261.peg.3107 or g.2261.peg.924 or g.2261.peg.2164 or g.2261.peg.4005 or g.2261.peg.404 or g.2261.peg.508 or g.2261.peg.1404 or g.2261.peg.4159
   MetaNetX MNXR1868

119. acyl-CoA dehydrogenase (decanoyl-CoA), reversed, EC 1.3.8.7, 1.3.8.8
   trans-Dec-2-enoyl-CoA + proton + Nicotinamide adenine dinucleotide - reduced => Decanoyl-CoA (n-C10:0CoA) + Nicotinamide adenine dinucleotide  (cytoplasm)
   Genes: g.2261.peg.2778 or g.2261.peg.3103 or g.2261.peg.2525 or g.2261.peg.4527 or g.2261.peg.2426
   MetaNetX MNXR417

120. 3-hydroxyacyl-CoA dehydrogenase (3-oxododecanoyl-CoA), EC 1.1.1.35
   3-Oxododecanoyl-CoA + proton + Nicotinamide adenine dinucleotide - reduced <=> (S)-3-Hydroxydodecanoyl-CoA + Nicotinamide adenine dinucleotide  (cytoplasm)
   Genes: ((g.2261.peg.4251 or g.2261.peg.3159 or g.2261.peg.1292) and (g.2261.peg.1292 or g.2261.peg.4251)) or g.2261.peg.4251 or g.2261.peg.3159 or g.2261.peg.1292
   MetaNetX MNXR2904

121. 3-hydroxyacyl-CoA dehydratase (3-hydroxydodecanoyl-CoA), EC 4.2.1.17
   (S)-3-Hydroxydodecanoyl-CoA <=> trans-Dodec-2-enoyl-CoA + Water  (cytoplasm)
   Genes: g.2261.peg.2164 or g.2261.peg.924 or g.2261.peg.4005 or g.2261.peg.508 or g.2261.peg.404 or g.2261.peg.4159 or g.2261.peg.1404 or g.2261.peg.3241 or g.2261.peg.484 or g.2261.peg.1090 or g.2261.peg.1544 or g.2261.peg.3107 or g.2261.peg.1483 or g.2261.peg.1465 or g.2261.peg.4465 or g.2261.peg.148 or g.2261.peg.69 or g.2261.peg.2682 or g.2261.peg.4248 or g.2261.peg.267 or g.2261.peg.3181 or g.2261.peg.812 or g.2261.peg.1771 or g.2261.peg.4108 or g.2261.peg.1555 or g.2261.peg.3871 or g.2261.peg.3866 or g.2261.peg.4384 or g.2261.peg.476 or g.2261.peg.580 or g.2261.peg.152 or g.2261.peg.2362 or g.2261.peg.2975 or g.2261.peg.103 or g.2261.peg.824 or g.2261.peg.3057
   MetaNetX MNXR1869

122. acyl-CoA dehydrogenase (dodecanoyl-CoA), reversed, EC 1.3.8.7, 1.3.8.8
   trans-Dodec-2-enoyl-CoA + proton + Nicotinamide adenine dinucleotide - reduced => Dodecanoyl-CoA (n-C12:0CoA) + Nicotinamide adenine dinucleotide  (cytoplasm)
   Genes: g.2261.peg.2426 or g.2261.peg.4527 or g.2261.peg.2525 or g.2261.peg.3103 or g.2261.peg.2778
   MetaNetX MNXR419

123. 3-hydroxyacyl-CoA dehydrogenase (3-oxotetradecanoyl-CoA), EC 1.1.1.35
   3-Oxotetradecanoyl-CoA + proton + Nicotinamide adenine dinucleotide - reduced <=> (S)-3-Hydroxytetradecanoyl-CoA + Nicotinamide adenine dinucleotide  (cytoplasm)
   Genes: ((g.2261.peg.1292 or g.2261.peg.4251 or g.2261.peg.3159) and (g.2261.peg.1292 or g.2261.peg.4251)) or g.2261.peg.4251 or g.2261.peg.3159 or g.2261.peg.1292
   MetaNetX MNXR2905

124. 3-hydroxyacyl-CoA dehydratase (3-hydroxytetradecanoyl-CoA), EC 4.2.1.17
   (S)-3-Hydroxytetradecanoyl-CoA <=> Water + trans-Tetradec-2-enoyl-CoA  (cytoplasm)
   Genes: g.2261.peg.3866 or g.2261.peg.3871 or g.2261.peg.476 or g.2261.peg.4384 or g.2261.peg.580 or g.2261.peg.152 or g.2261.peg.2362 or g.2261.peg.824 or g.2261.peg.103 or g.2261.peg.2975 or g.2261.peg.3057 or g.2261.peg.4248 or g.2261.peg.69 or g.2261.peg.2682 or g.2261.peg.148 or g.2261.peg.4465 or g.2261.peg.267 or g.2261.peg.3181 or g.2261.peg.812 or g.2261.peg.1771 or g.2261.peg.1555 or g.2261.peg.4108 or g.2261.peg.3241 or g.2261.peg.484 or g.2261.peg.1090 or g.2261.peg.1544 or g.2261.peg.3107 or g.2261.peg.1465 or g.2261.peg.1483 or g.2261.peg.924 or g.2261.peg.2164 or g.2261.peg.4005 or g.2261.peg.508 or g.2261.peg.404 or g.2261.peg.4159 or g.2261.peg.1404
   MetaNetX MNXR1870

125. acyl-CoA dehydrogenase (tetradecanoyl-CoA), reversed, EC 1.3.8.7, 1.3.8.8
   proton + Nicotinamide adenine dinucleotide - reduced + trans-Tetradec-2-enoyl-CoA => Nicotinamide adenine dinucleotide + Tetradecanoyl-CoA (n-C14:0CoA)  (cytoplasm)
   Genes: g.2261.peg.2778 or g.2261.peg.3103 or g.2261.peg.4527 or g.2261.peg.2426 or g.2261.peg.2525
   MetaNetX MNXR421

126. 3-hydroxyacyl-CoA dehydrogenase (3-oxohexadecanoyl-CoA), EC 1.1.1.35
   3-oxopalmitoyl-CoA(4-) + proton + Nicotinamide adenine dinucleotide - reduced <=> (S)-3-Hydroxyhexadecanoyl-CoA + Nicotinamide adenine dinucleotide  (cytoplasm)
   Genes: ((g.2261.peg.4251 or g.2261.peg.1292) and (g.2261.peg.1292 or g.2261.peg.3159 or g.2261.peg.4251)) or g.2261.peg.3159 or g.2261.peg.4251 or g.2261.peg.1292
   MetaNetX MNXR2906

127. 3-hydroxyacyl-CoA dehydratase (3-hydroxyhexadecanoyl-CoA), EC 4.2.1.17
   (S)-3-Hydroxyhexadecanoyl-CoA <=> Water + trans-Hexadec-2-enoyl-CoA  (cytoplasm)
   Genes: g.2261.peg.3866 or g.2261.peg.3871 or g.2261.peg.476 or g.2261.peg.4384 or g.2261.peg.2362 or g.2261.peg.152 or g.2261.peg.580 or g.2261.peg.3057 or g.2261.peg.103 or g.2261.peg.824 or g.2261.peg.2975 or g.2261.peg.69 or g.2261.peg.2682 or g.2261.peg.4248 or g.2261.peg.148 or g.2261.peg.4465 or g.2261.peg.267 or g.2261.peg.812 or g.2261.peg.3181 or g.2261.peg.1555 or g.2261.peg.4108 or g.2261.peg.1771 or g.2261.peg.484 or g.2261.peg.3241 or g.2261.peg.1090 or g.2261.peg.1544 or g.2261.peg.1465 or g.2261.peg.1483 or g.2261.peg.3107 or g.2261.peg.924 or g.2261.peg.2164 or g.2261.peg.4005 or g.2261.peg.404 or g.2261.peg.508 or g.2261.peg.1404 or g.2261.peg.4159
   MetaNetX MNXR1871

128. acyl-CoA dehydrogenase (hexadecanoyl-CoA), irreversible, EC 1.3.8.7, 1.3.8.8
   proton + trans-Hexadec-2-enoyl-CoA + Nicotinamide adenine dinucleotide - reduced => Nicotinamide adenine dinucleotide + Palmitoyl-CoA (n-C16:0CoA)  (cytoplasm)
   Genes: g.2261.peg.3103 or g.2261.peg.2778 or g.2261.peg.2426 or g.2261.peg.4527 or g.2261.peg.2525
   MetaNetX MNXR423

129. 3-hydroxyadipyl-CoA dehydrogenase (NADH), EC 1.1.1.35
   (3S)-3-Hydroxyadipyl-CoA + Nicotinamide adenine dinucleotide => proton + Nicotinamide adenine dinucleotide - reduced + 3-Oxoadipyl-CoA  (cytoplasm)
   Genes: ((g.2261.peg.1292 or g.2261.peg.4251) and (g.2261.peg.1292 or g.2261.peg.3159 or g.2261.peg.4251)) or g.2261.peg.4251 or g.2261.peg.3159 or g.2261.peg.1292
   MetaNetX MNXR60328

130. beta-ketoacyl-ACP synthase, EC 2.3.1.41
   Acetyl-ACP + proton + Malonyl-[acyl-carrier protein] => acyl carrier protein + Acetoacetyl-ACP + Carbon dioxide  (cytoplasm)
   Genes: (g.2261.peg.407 or g.2261.peg.3586 or g.2261.peg.30) and (g.2261.peg.3698 or g.2261.peg.3767)
   MetaNetX MNXR83172

131. 3-oxoacyl-[acyl-carrier-protein] reductase (n-C4:0), EC 1.1.1.100
   Acetoacetyl-ACP + proton + Nicotinamide adenine dinucleotide phosphate - reduced <=> (3R)-3-Hydroxyacyl-[acyl-carrier protein] + Nicotinamide adenine dinucleotide phosphate  (cytoplasm)
   Genes: g.2261.peg.1117 or g.2261.peg.3909 or g.2261.peg.639 or g.2261.peg.1733 or g.2261.peg.290 or g.2261.peg.4017 or g.2261.peg.2355 or g.2261.peg.430 or g.2261.peg.178 or g.2261.peg.813 or g.2261.peg.3149 or g.2261.peg.1869 or g.2261.peg.2395 or g.2261.peg.137 or g.2261.peg.3390 or g.2261.peg.362 or g.2261.peg.4325 or g.2261.peg.789 or g.2261.peg.4502
   MetaNetX MNXR74285

132. 3-hydroxyacyl-[acyl-carrier-protein] dehydratase (n-C4:0), EC 4.2.1.59
   (3R)-3-Hydroxyacyl-[acyl-carrier protein] => But-2-enoyl-[acyl-carrier protein] + Water  (cytoplasm)
   MetaNetX MNXR71008

133. enoyl-[acyl-carrier-protein] reductase (NADH) (n-C4:0), EC 1.3.1.9
   But-2-enoyl-[acyl-carrier protein] + proton + Nicotinamide adenine dinucleotide - reduced => Butyryl-ACP (n-C4:0ACP) + Nicotinamide adenine dinucleotide  (cytoplasm)
   Genes: g.2261.peg.1737

134. 3-oxoacyl-[acyl-carrier-protein] synthase (n-C6:0), EC 2.3.1.41
   Butyryl-ACP (n-C4:0ACP) + proton + Malonyl-[acyl-carrier protein] => 3-Oxohexanoyl-[acyl-carrier protein] + acyl carrier protein + Carbon dioxide  (cytoplasm)
   Genes: (g.2261.peg.3586 or g.2261.peg.407 or g.2261.peg.30) and (g.2261.peg.3767 or g.2261.peg.3698)
   MetaNetX MNXR81385

135. 3-oxoacyl-[acyl-carrier-protein] reductase (n-C6:0), EC 1.1.1.100
   3-Oxohexanoyl-[acyl-carrier protein] + proton + Nicotinamide adenine dinucleotide phosphate - reduced <=> (R)-3-Hydroxyhexanoyl-[acyl-carrier protein] + Nicotinamide adenine dinucleotide phosphate  (cytoplasm)
   Genes: g.2261.peg.639 or g.2261.peg.3909 or g.2261.peg.1117 or g.2261.peg.178 or g.2261.peg.813 or g.2261.peg.430 or g.2261.peg.2355 or g.2261.peg.4017 or g.2261.peg.290 or g.2261.peg.1733 or g.2261.peg.137 or g.2261.peg.1869 or g.2261.peg.2395 or g.2261.peg.3149 or g.2261.peg.789 or g.2261.peg.4502 or g.2261.peg.4325 or g.2261.peg.362 or g.2261.peg.3390
   MetaNetX MNXR68190

136. 3-hydroxyacyl-[acyl-carrier-protein] dehydratase (n-C6:0), EC 4.2.1.59
   (R)-3-Hydroxyhexanoyl-[acyl-carrier protein] => Water + trans-Hex-2-enoyl-[acyl-carrier protein]  (cytoplasm)
   MetaNetX MNXR68177

137. enoyl-[acyl-carrier-protein] reductase (NADH) (n-C6:0), EC 1.3.1.9
   proton + Nicotinamide adenine dinucleotide - reduced + trans-Hex-2-enoyl-[acyl-carrier protein] => Hexanoyl-ACP (n-C6:0ACP) + Nicotinamide adenine dinucleotide  (cytoplasm)
   Genes: g.2261.peg.1737
   MetaNetX MNXR68780

138. 3-oxoacyl-[acyl-carrier-protein] synthase (n-C8:0), EC 2.3.1.41
   proton + Hexanoyl-ACP (n-C6:0ACP) + Malonyl-[acyl-carrier protein] => 3-Oxooctanoyl-[acyl-carrier protein] + acyl carrier protein + Carbon dioxide  (cytoplasm)
   Genes: (g.2261.peg.30 or g.2261.peg.407 or g.2261.peg.3586) and (g.2261.peg.3767 or g.2261.peg.3698)
   MetaNetX MNXR81386

139. 3-oxoacyl-[acyl-carrier-protein] reductase (n-C8:0), EC 1.1.1.100
   3-Oxooctanoyl-[acyl-carrier protein] + proton + Nicotinamide adenine dinucleotide phosphate - reduced <=> (R)-3-Hydroxyoctanoyl-[acyl-carrier protein] + Nicotinamide adenine dinucleotide phosphate  (cytoplasm)
   Genes: g.2261.peg.789 or g.2261.peg.4502 or g.2261.peg.362 or g.2261.peg.4325 or g.2261.peg.3390 or g.2261.peg.137 or g.2261.peg.1869 or g.2261.peg.2395 or g.2261.peg.3149 or g.2261.peg.430 or g.2261.peg.2355 or g.2261.peg.178 or g.2261.peg.813 or g.2261.peg.290 or g.2261.peg.4017 or g.2261.peg.1733 or g.2261.peg.3909 or g.2261.peg.639 or g.2261.peg.1117
   MetaNetX MNXR68191

140. 3-hydroxyacyl-[acyl-carrier-protein] dehydratase (n-C8:0), EC 4.2.1.59
   (R)-3-Hydroxyoctanoyl-[acyl-carrier protein] => Water + trans-Oct-2-enoyl-[acyl-carrier protein]  (cytoplasm)
   MetaNetX MNXR68178

141. enoyl-[acyl-carrier-protein] reductase (NADH) (n-C8:0), EC 1.3.1.9
   proton + Nicotinamide adenine dinucleotide - reduced + trans-Oct-2-enoyl-[acyl-carrier protein] => Nicotinamide adenine dinucleotide + Octanoyl-ACP (n-C8:0ACP)  (cytoplasm)
   Genes: g.2261.peg.1737
   MetaNetX MNXR68782

142. 3-oxoacyl-[acyl-carrier-protein] synthase (n-C10:0), EC 2.3.1.41
   proton + Malonyl-[acyl-carrier protein] + Octanoyl-ACP (n-C8:0ACP) => 3-Oxodecanoyl-[acyl-carrier protein] + acyl carrier protein + Carbon dioxide  (cytoplasm)
   Genes: (g.2261.peg.3698 or g.2261.peg.3767) and (g.2261.peg.407 or g.2261.peg.3586 or g.2261.peg.30)
   MetaNetX MNXR81380

143. 3-oxoacyl-[acyl-carrier-protein] reductase (n-C10:0), EC 1.1.1.100
   3-Oxodecanoyl-[acyl-carrier protein] + proton + Nicotinamide adenine dinucleotide phosphate - reduced <=> (R)-3-Hydroxydecanoyl-[acyl-carrier protein] + Nicotinamide adenine dinucleotide phosphate  (cytoplasm)
   Genes: g.2261.peg.3149 or g.2261.peg.1869 or g.2261.peg.2395 or g.2261.peg.137 or g.2261.peg.3390 or g.2261.peg.362 or g.2261.peg.4325 or g.2261.peg.789 or g.2261.peg.4502 or g.2261.peg.1117 or g.2261.peg.3909 or g.2261.peg.639 or g.2261.peg.1733 or g.2261.peg.290 or g.2261.peg.4017 or g.2261.peg.430 or g.2261.peg.2355 or g.2261.peg.813 or g.2261.peg.178
   MetaNetX MNXR68183

144. 3-hydroxyacyl-[acyl-carrier-protein] dehydratase (n-C10:0), EC 4.2.1.59
   (R)-3-Hydroxydecanoyl-[acyl-carrier protein] => Water + trans-Dec-2-enoyl-[acyl-carrier protein]  (cytoplasm)
   MetaNetX MNXR68167

145. enoyl-[acyl-carrier-protein] reductase (NADH) (n-C10:0), EC 1.3.1.9
   proton + Nicotinamide adenine dinucleotide - reduced + trans-Dec-2-enoyl-[acyl-carrier protein] => Decanoyl-ACP (n-C10:0ACP) + Nicotinamide adenine dinucleotide  (cytoplasm)
   Genes: g.2261.peg.1737
   MetaNetX MNXR68768

146. 3-oxoacyl-[acyl-carrier-protein] synthase (n-C12:0), EC 2.3.1.41
   Decanoyl-ACP (n-C10:0ACP) + proton + Malonyl-[acyl-carrier protein] => 3-Oxododecanoyl-[acyl-carrier protein] + acyl carrier protein + Carbon dioxide  (cytoplasm)
   Genes: (g.2261.peg.30 or g.2261.peg.407 or g.2261.peg.3586) and (g.2261.peg.3767 or g.2261.peg.3698)
   MetaNetX MNXR81381

147. 3-oxoacyl-[acyl-carrier-protein] reductase (n-C12:0), EC 1.1.1.100
   3-Oxododecanoyl-[acyl-carrier protein] + proton + Nicotinamide adenine dinucleotide phosphate - reduced <=> (R)-3-Hydroxydodecanoyl-[acyl-carrier protein] + Nicotinamide adenine dinucleotide phosphate  (cytoplasm)
   Genes: g.2261.peg.3909 or g.2261.peg.639 or g.2261.peg.1117 or g.2261.peg.430 or g.2261.peg.2355 or g.2261.peg.813 or g.2261.peg.178 or g.2261.peg.290 or g.2261.peg.4017 or g.2261.peg.1733 or g.2261.peg.137 or g.2261.peg.1869 or g.2261.peg.2395 or g.2261.peg.3149 or g.2261.peg.789 or g.2261.peg.4502 or g.2261.peg.4325 or g.2261.peg.362 or g.2261.peg.3390
   MetaNetX MNXR68184

148. 3-hydroxyacyl-[acyl-carrier-protein] dehydratase (n-C12:0), EC 4.2.1.59
   (R)-3-Hydroxydodecanoyl-[acyl-carrier protein] => Water + trans-Dodec-2-enoyl-[acyl-carrier protein]  (cytoplasm)
   MetaNetX MNXR68168

149. enoyl-[acyl-carrier-protein] reductase (NADH) (n-C12:0), EC 1.3.1.9
   proton + Nicotinamide adenine dinucleotide - reduced + trans-Dodec-2-enoyl-[acyl-carrier protein] => Dodecanoyl-ACP (n-C12:0ACP) + Nicotinamide adenine dinucleotide  (cytoplasm)
   Genes: g.2261.peg.1737
   MetaNetX MNXR68770

150. 3-oxoacyl-[acyl-carrier-protein] synthase (n-C14:0), EC 2.3.1.41
   Dodecanoyl-ACP (n-C12:0ACP) + proton + Malonyl-[acyl-carrier protein] => 3-Oxotetradecanoyl-[acyl-carrier protein] + acyl carrier protein + Carbon dioxide  (cytoplasm)
   Genes: (g.2261.peg.3586 or g.2261.peg.407 or g.2261.peg.30) and (g.2261.peg.3767 or g.2261.peg.3698)
   MetaNetX MNXR81382

151. 3-oxoacyl-[acyl-carrier-protein] reductase (n-C14:0), EC 1.1.1.100
   3-Oxotetradecanoyl-[acyl-carrier protein] + proton + Nicotinamide adenine dinucleotide phosphate - reduced <=> (R)-3-Hydroxytetradecanoyl-[acyl-carrier protein] + Nicotinamide adenine dinucleotide phosphate  (cytoplasm)
   Genes: g.2261.peg.3909 or g.2261.peg.639 or g.2261.peg.1117 or g.2261.peg.290 or g.2261.peg.4017 or g.2261.peg.2355 or g.2261.peg.430 or g.2261.peg.178 or g.2261.peg.813 or g.2261.peg.1733 or g.2261.peg.137 or g.2261.peg.2395 or g.2261.peg.1869 or g.2261.peg.3149 or g.2261.peg.4325 or g.2261.peg.362 or g.2261.peg.789 or g.2261.peg.4502 or g.2261.peg.3390
   MetaNetX MNXR68185

152. 3-hydroxyacyl-[acyl-carrier-protein] dehydratase (n-C14:0), EC 4.2.1.59
   (R)-3-Hydroxytetradecanoyl-[acyl-carrier protein] => Water + trans-Tetradec-2-enoyl-[acyl-carrier protein]  (cytoplasm)
   MetaNetX MNXR68170

153. enoyl-[acyl-carrier-protein] reductase (NADH) (n-C14:0), EC 1.3.1.9
   proton + Nicotinamide adenine dinucleotide - reduced + trans-Tetradec-2-enoyl-[acyl-carrier protein] => Myristoyl-ACP (n-C14:0ACP) + Nicotinamide adenine dinucleotide  (cytoplasm)
   Genes: g.2261.peg.1737
   MetaNetX MNXR68773

154. 3-oxoacyl-[acyl-carrier-protein] synthase (n-C16:0), EC 2.3.1.41
   proton + Malonyl-[acyl-carrier protein] + Myristoyl-ACP (n-C14:0ACP) => 3-Oxohexadecanoyl-[acyl-carrier protein] + acyl carrier protein + Carbon dioxide  (cytoplasm)
   Genes: (g.2261.peg.3698 or g.2261.peg.3767) and (g.2261.peg.407 or g.2261.peg.3586 or g.2261.peg.30)
   MetaNetX MNXR81383

155. 3-oxoacyl-[acyl-carrier-protein] reductase (n-C16:0), EC 1.1.1.100
   3-Oxohexadecanoyl-[acyl-carrier protein] + proton + Nicotinamide adenine dinucleotide phosphate - reduced <=> R-3-hydroxypalmitoyl-[acyl-carrier protein] + Nicotinamide adenine dinucleotide phosphate  (cytoplasm)
   Genes: g.2261.peg.3390 or g.2261.peg.789 or g.2261.peg.4502 or g.2261.peg.4325 or g.2261.peg.362 or g.2261.peg.1869 or g.2261.peg.2395 or g.2261.peg.3149 or g.2261.peg.137 or g.2261.peg.1733 or g.2261.peg.430 or g.2261.peg.2355 or g.2261.peg.178 or g.2261.peg.813 or g.2261.peg.290 or g.2261.peg.4017 or g.2261.peg.1117 or g.2261.peg.3909 or g.2261.peg.639
   MetaNetX MNXR68186

156. enoyl-[acyl-carrier-protein] reductase (NADPH) (n-C14:0), EC 1.3.1.10
   proton + Nicotinamide adenine dinucleotide phosphate - reduced + trans-Tetradec-2-enoyl-[acyl-carrier protein] => Myristoyl-ACP (n-C14:0ACP) + Nicotinamide adenine dinucleotide phosphate  (cytoplasm)
   Genes: g.2261.peg.2070 or g.2261.peg.3048
   MetaNetX MNXR68774

157. enoyl-[acyl-carrier-protein] reductase (NADPH) (n-C12:0), EC 1.3.1.10
   proton + Nicotinamide adenine dinucleotide phosphate - reduced + trans-Dodec-2-enoyl-[acyl-carrier protein] => Dodecanoyl-ACP (n-C12:0ACP) + Nicotinamide adenine dinucleotide phosphate  (cytoplasm)
   Genes: g.2261.peg.2070 or g.2261.peg.3048
   MetaNetX MNXR68771

158. enoyl-[acyl-carrier-protein] reductase (NADPH) (n-C10:0), EC 1.3.1.10
   proton + Nicotinamide adenine dinucleotide phosphate - reduced + trans-Dec-2-enoyl-[acyl-carrier protein] => Decanoyl-ACP (n-C10:0ACP) + Nicotinamide adenine dinucleotide phosphate  (cytoplasm)
   Genes: g.2261.peg.3048 or g.2261.peg.2070
   MetaNetX MNXR68769

159. enoyl-[acyl-carrier-protein] reductase (NADPH) (n-C8:0), EC 1.3.1.10
   proton + Nicotinamide adenine dinucleotide phosphate - reduced + trans-Oct-2-enoyl-[acyl-carrier protein] => Nicotinamide adenine dinucleotide phosphate + Octanoyl-ACP (n-C8:0ACP)  (cytoplasm)
   Genes: g.2261.peg.3048 or g.2261.peg.2070
   MetaNetX MNXR68783

160. enoyl-[acyl-carrier-protein] reductase (NADPH) (n-C6:0), EC 1.3.1.10
   proton + Nicotinamide adenine dinucleotide phosphate - reduced + trans-Hex-2-enoyl-[acyl-carrier protein] => Hexanoyl-ACP (n-C6:0ACP) + Nicotinamide adenine dinucleotide phosphate  (cytoplasm)
   Genes: g.2261.peg.2070 or g.2261.peg.3048
   MetaNetX MNXR68781

161. enoyl-[acyl-carrier-protein] reductase (NADPH) (n-C4:0), EC 1.3.1.10
   But-2-enoyl-[acyl-carrier protein] + proton + Nicotinamide adenine dinucleotide phosphate - reduced => Butyryl-ACP (n-C4:0ACP) + Nicotinamide adenine dinucleotide phosphate  (cytoplasm)
   Genes: g.2261.peg.2070 or g.2261.peg.3048
   MetaNetX MNXR1844